One subsystem of modelFixedFinal (cristalzucsd/RhodopseudomonasPalustris), a genome-scale metabolic model of an organism or community that the file does not name: 7 reactions and 10 genes.
The model file names no subsystems; reactions are grouped by the subsystem or pathway that their identifiers have in BiGG, VMH, KEGG or MetaCyc, so a group may be only a fragment of its pathway.

1. Cytochrome oxidase bd (plastocianine-8  2 protons) (lumen)
   0.5 O2 + Plastoquinol -> H2O + Plastoquinone  (unknownCompartment4)
   Genes: RPE_RS02700 and RPE_RS24165

2. Ferredoxin---NADP+ reductase, EC 1.18.1.2
   H+ + NADP+ + 2 Reduced ferredoxin <-> 2 Oxidized ferredoxin + NADPH  (unknownCompartment4)
   Genes: RPE_RS08445 and RPE_RS09735

3. Succinate dehydrogenase (periplasm)
   Succinate + Plastoquinone -> Fumarate + Plastoquinol  (unknownCompartment4)
   Genes: RPE_RS02565 and RPE_RS02580 and RPE_RS02575 and RPE_RS14010

4. Cytochrome b6/f complex
   2 H+ + 2 Ferricytochrome c6 + Plastoquinol -> 4 H+ + 2 Ferrocytochrome c6 + Plastoquinone  (unknownCompartment4)

5. Cytochrome c oxidase, synechocystis (2 protons)
   0.5 O2 + 4 H+ + 2 Ferrocytochrome c6 -> H2O + 2 H+ + 2 Ferricytochrome c6  (unknownCompartment4)
   Genes: RPE_RS19335 or RPE_RS19340

6. Cytochrome b6/f complex
   2 Plastocyanin(Cu2+) + 2 H+ + Plastoquinol -> 2 Plastocyanin(Cu+) + 4 H+ + Plastoquinone  (unknownCompartment4)

7. Cytochrome c oxidase, synechocystis (2 protons)
   0.5 O2 + 4 H+ + 2 Plastocyanin(Cu+) -> 2 Plastocyanin(Cu2+) + H2O + 2 H+  (unknownCompartment4)
   Genes: RPE_RS19335 or RPE_RS19340

Subsystem: Photosynthesis